AAA028A23_SEED_model (joshamilton/Hamilton_acI_2017): Phenylalanine, tyrosine and tryptophan biosynthesis
Organism: an organism or community that the file does not name
16 reactions and 15 genes.
The model file names no subsystems; reactions are grouped by the subsystem or pathway that their identifiers have in BiGG, VMH, KEGG or MetaCyc, so a group may be only a fragment of its pathway.

1. Phosphoenolpyruvate:D-erythrose-4-phosphate (rxn01332_c0), EC 2.5.1.54
   D-Erythrose4-phosphate + H2O + Phosphoenolpyruvate -> DAHP + H+ + Phosphate  (cytosol_0)
   Genes: unknown genes and AAA028A23_CDS_1418

2. 2-Dehydro-3-deoxy-D-arabino-heptonate 7-phosphate phosphate-lyase (rxn02212_c0), EC 4.6.1.3
   DAHP -> H+ + 5-Dehydroquinate + Phosphate  (cytosol_0)
   Genes: AAA028A23_CDS_859

3. 3-Dehydroquinate hydro-lyase (rxn02213_c0), EC 4.2.1.10
   5-Dehydroquinate -> H2O + 3-Dehydroshikimate  (cytosol_0)
   Genes: AAA028A23_CDS_860

4. Shikimate:NADP+ 5-oxidoreductase (rxn01740_c0), EC 1.1.1.25
   NADP + Shikimate <-> H+ + 3-Dehydroshikimate + NADPH  (cytosol_0)
   Genes: AAA028A23_CDS_856

5. L-arogenate:NAD+ oxidoreductase (rxn00525_c0), EC 1.3.1.79
   Pretyrosine + NAD -> CO2 + NADH + L-Tyrosine  (cytosol_0)
   Genes: AAA028A23_CDS_918

6. 1-(2-Carboxyphenylamino)-1-deoxy-D-ribulose-5-phosphate (rxn02507_c0), EC 4.1.1.48
   H+ + 1-(2-carboxyphenylamino)-1-deoxyribulose 5-phosphate -> Indoleglycerol phosphate + H2O + CO2  (cytosol_0)
   Genes: AAA028A23_CDS_1372

7. (1S,2R)-1-C-(indol-3-yl)glycerol 3-phosphate (rxn01682_c0), EC 4.2.1.20
   Indoleglycerol phosphate <-> Glyceraldehyde3-phosphate + indol  (cytosol_0)
   Genes: AAA028A23_CDS_1374 and AAA028A23_CDS_1373

8. L-Serine hydro-lyase (adding indoleglycerol-phosphate) (rxn00474_c0), EC 4.2.1.20
   indol + L-Serine -> L-Tryptophan + H2O  (cytosol_0)
   Genes: AAA028A23_CDS_1374 and AAA028A23_CDS_1373

9. L-arogenate:NAD+ oxidoreductase (rxn00526_c0), EC 1.3.1.79
   NADP + Pretyrosine -> CO2 + L-Tyrosine + NADPH  (cytosol_0)
   Genes: AAA028A23_CDS_918

10. Phosphoenolpyruvate:3-phosphoshikimate (rxn02476_c0), EC 2.5.1.19
   3-phosphoshikimate + Phosphoenolpyruvate <-> 5-O--1-Carboxyvinyl-3-phosphoshikimate + H+ + Phosphate  (cytosol_0)
   Genes: AAA028A23_CDS_1066

11. 5-O-(1-Carboxyvinyl)-3-phosphoshikimate phosphate-lyase (rxn01255_c0), EC 4.2.3.5
   5-O--1-Carboxyvinyl-3-phosphoshikimate -> H+ + Phosphate + Chorismate  (cytosol_0)
   Genes: AAA028A23_CDS_857

12. Chorismate pyruvate-lyase (amino-accepting) (rxn00726_c0), EC 4.1.3.27
   NH3 + Chorismate -> H+ + Pyruvate + H2O + Anthranilate  (cytosol_0)
   Genes: AAA028A23_CDS_613 and AAA028A23_CDS_1697

13. N-(5-Phospho-D-ribosyl)anthranilate:pyrophosphate (rxn00791_c0), EC 2.4.2.18
   Anthranilate + PRPP -> N-5-phosphoribosyl-anthranilate + PPi  (cytosol_0)
   Genes: AAA028A23_CDS_1131

14. Chorismate pyruvate-lyase (amino-accepting) (rxn00727_c0), EC 4.1.3.27
   L-Glutamine + Chorismate -> H+ + Pyruvate + L-Glutamate + Anthranilate  (cytosol_0)
   Genes: AAA028A23_CDS_613 and AAA028A23_CDS_1697

15. Chorismate pyruvatemutase (rxn01256_c0), EC 5.4.99.5
   Chorismate -> Prephenate  (cytosol_0)
   Genes: AAA028A23_CDS_919

16. Prephenate hydro-lyase (decarboxylating) (rxn01000_c0), EC 4.2.1.91
   Prephenate + H+ -> H2O + CO2 + Phenylpyruvate  (cytosol_0)
   Genes: AAA028A23_CDS_1456

Genes: AAA028A23_CDS_859, AAA028A23_CDS_1418, AAA028A23_CDS_918, AAA028A23_CDS_1374, AAA028A23_CDS_1373, AAA028A23_CDS_1372, AAA028A23_CDS_860, AAA028A23_CDS_1456, AAA028A23_CDS_613, AAA028A23_CDS_1697, AAA028A23_CDS_857, AAA028A23_CDS_1066, AAA028A23_CDS_919, AAA028A23_CDS_856, AAA028A23_CDS_1131